GEM-MIT1002_RAST_SEED_model (C-CoMP-STC/GEM-mit1002): Terpenoid backbone biosynthesis
Organism: Alteromonas macleodii
16 reactions and 12 genes.
The model file names no subsystems; reactions are grouped by the subsystem or pathway that their identifiers have in BiGG, VMH, KEGG or MetaCyc, so a group may be only a fragment of its pathway.

- NADPH + H+ + 1-Hydroxy-2-methyl-2-butenyl 4-diphosphate -> H2O + NADP + DMAPP in the cytosol_0. dimethyallyl diphosphate:NADP+ oxidoreductase (EC 1.17.1.2), encoded by MIT1002_02739.
- Isopentenyldiphosphate + DMAPP -> PPi + H+ + Geranyldiphosphate in the cytosol_0. Dimethylallyl-diphosphate:isopentenyl-diphosphate (EC 2.5.1.1), encoded by MIT1002_00579 or MIT1002_02692.
- Isopentenyldiphosphate + Geranyldiphosphate -> PPi + H+ + Farnesyldiphosphate in the cytosol_0. Geranyl-diphosphate:isopentenyl-diphosphate geranyltrans-transferase (EC 2.5.1.10), encoded by MIT1002_00579 or MIT1002_02692.
- Isopentenyldiphosphate + Farnesyldiphosphate -> PPi + H+ + Geranylgeranyl diphosphate in the cytosol_0. trans trans Farnesyl diphosphate isopentenyl diphosphate farnesyltranstransferase (EC 2.5.1.29), encoded by MIT1002_00579.
- 8 Isopentenyldiphosphate + Farnesyldiphosphate -> 8 PPi + 8 H+ + Bactoprenyl diphosphate in the cytosol_0. Undecaprenyl diphosphate synthase (EC 2.5.1.31), encoded by MIT1002_01008.
- NADP + 2-C-methyl-D-erythritol4-phosphate <-> NADPH + H+ + 1-deoxy-D-xylulose5-phosphate in the cytosol_0. 1-Deoxy-D-xylulose-5-phosphate isomeroreductase (EC 1.1.1.267), encoded by MIT1002_01010.
- NADH + H+ + 1-Hydroxy-2-methyl-2-butenyl 4-diphosphate -> H2O + NAD + DMAPP in the cytosol_0. 1-hydroxy-2-methyl-2-(E)-butenyl 4-diphosphate reductase (dmpp) (EC 1.17.1.2), encoded by MIT1002_02739.
- ATP + 5-diphosphomevalonate -> ADP + Phosphate + CO2 + Isopentenyldiphosphate in the cytosol_0. ATP R 5 diphosphomevalonate carboxy lyase adding ATP isopentenyl diphosphate forming (EC 4.1.1.33), encoded by MIT1002_03796.
- NADH + H+ + 1-Hydroxy-2-methyl-2-butenyl 4-diphosphate -> H2O + NAD + Isopentenyldiphosphate in the cytosol_0. isopentenyl diphosphate NAD plus oxidoreductase (EC 1.17.1.2), encoded by MIT1002_02739.
- CTP + 2-C-methyl-D-erythritol4-phosphate -> PPi + 4--cytidine5-diphospho-2-C-methyl-D-erythritol in the cytosol_0. CTP: 2-C-Methyl-D-erythritol 4-phosphate cytidylyltransferase (EC 2.7.7.60), encoded by MIT1002_00631.
- ATP + 4--cytidine5-diphospho-2-C-methyl-D-erythritol -> ADP + H+ + 2-phospho-4--cytidine5-diphospho-2-C-methyl-D-erythritol in the cytosol_0. ATP 4 Cytidine 5 diphospho 2 C methyl D erythritol 2 phosphotransferase (EC 2.7.1.148), encoded by MIT1002_01511.
- 2-phospho-4--cytidine5-diphospho-2-C-methyl-D-erythritol <-> CMP + 2-C-methyl-D-erythritol2-4-cyclodiphosphate in the cytosol_0. 2 Phospho 4 cytidine 5 diphospho 2 C methyl D erythritol CMP lyase cyclizing (EC 4.6.1.12), encoded by MIT1002_00630.
- NADPH + H+ + 1-Hydroxy-2-methyl-2-butenyl 4-diphosphate -> H2O + NADP + Isopentenyldiphosphate in the cytosol_0. isopentenyl-diphosphate:NAD(P)+ oxidoreductase (EC 1.17.1.2), encoded by MIT1002_02739.
- 2 NADPH + 2 H+ + HMG-CoA -> 2 NADP + CoA + Mevalonic acid in the cytosol_0. Mevalonate NADP plus oxidoreductase CoA acylating (EC 1.1.1.34), encoded by MIT1002_03651 or MIT1002_00796.
- ATP + Mevalonic acid -> ADP + H+ + 5-phosphomevalonate in the cytosol_0. ATP:(R)-mevalonate 5-phosphotransferase (EC 2.7.1.36), encoded by MIT1002_03770.
- 2 NAD + CoA + Mevalonic acid <-> 2 NADH + 2 H+ + HMG-CoA in the cytosol_0. Mevalonate NAD plus oxidoreductase CoA acetylating (EC 1.1.1.88), encoded by MIT1002_03651 or MIT1002_00796.

Genes: MIT1002_02739, MIT1002_00579, MIT1002_01010, MIT1002_03651, MIT1002_00796, MIT1002_00630, MIT1002_01511, MIT1002_03796, MIT1002_03770, MIT1002_00631, MIT1002_02692, MIT1002_01008